AGORA2 Campylobacter showae CSUNSWCD: Terpenoid backbone biosynthesis
Organism: Campylobacter showae CSUNSWCD
10 reactions and 6 genes.

1. 1-deoxy-D-xylulose 5-phosphate synthase, EC 4.1.3.37
   Glyceraldehyde 3-phosphate + proton + Pyruvate -> Carbon dioxide + 1-deoxy-D-xylulose 5-phosphate  (cytosol)
   Genes: 1244083.3.1471.peg

2. 1-deoxy-D-xylulose reductoisomerase, reversible, EC 1.1.1.267
   1-deoxy-D-xylulose 5-phosphate + proton + Nicotinamide adenine dinucleotide phosphate - reduced <-> 2-C-methyl-D-erythritol 4-phosphate + Nicotinamide adenine dinucleotide phosphate  (cytosol)
   Genes: g.25852.CDS.2301

3. 2-C-methyl-D-erythritol 4-phosphate cytidylyltransferase, EC 2.7.7.60
   2-C-methyl-D-erythritol 4-phosphate + CTP + proton -> 4-(cytidine 5-diphospho)-2-C-methyl-D-erythritol + Diphosphate  (cytosol)
   Genes: g.25852.CDS.832

4. 4-(cytidine 5-diphospho)-2-C-methyl-D-erythritol kinase, EC 2.7.1.148
   4-(cytidine 5-diphospho)-2-C-methyl-D-erythritol + ATP -> 2-phospho-4-(cytidine 5-diphospho)-2-C-methyl-D-erythritol + ADP + proton  (cytosol)
   Genes: g.25852.CDS.1870

5. 2-C-methyl-D-erythritol 2,4-cyclodiphosphate synthase, EC 4.6.1.12
   2-phospho-4-(cytidine 5-diphospho)-2-C-methyl-D-erythritol -> 2-C-methyl-D-erythritol 2,4-cyclodiphosphate + CMP  (cytosol)
   Genes: g.25852.CDS.832

6. 2C-methyl-D-erythritol 2,4 cyclodiphosphate dehydratase, EC 1.17.7.1
   2-C-methyl-D-erythritol 2,4-cyclodiphosphate + Nicotinamide adenine dinucleotide - reduced -> 1-hydroxy-2-methyl-2-(E)-butenyl 4-diphosphate + Water + Nicotinamide adenine dinucleotide  (cytosol)
   Genes: g.25852.CDS.1609

7. 1-hydroxy-2-methyl-2-(E)-butenyl 4-diphosphate reductase (dmpp), EC 1.17.1.2
   1-hydroxy-2-methyl-2-(E)-butenyl 4-diphosphate + proton + Nicotinamide adenine dinucleotide - reduced -> Dimethylallyl diphosphate + Water + Nicotinamide adenine dinucleotide  (cytosol)
   Genes: g.25852.CDS.506

8. 4-hydroxy-3-methylbut-2-enyl diphosphate reductase (NADP), reversible, EC 1.17.1.2
   1-hydroxy-2-methyl-2-(E)-butenyl 4-diphosphate + proton + Nicotinamide adenine dinucleotide phosphate - reduced <-> Dimethylallyl diphosphate + Water + Nicotinamide adenine dinucleotide phosphate  (cytosol)
   Genes: g.25852.CDS.506

9. 1-hydroxy-2-methyl-2-(E)-butenyl 4-diphosphate reductase (ipdp), EC 1.17.1.2
   1-hydroxy-2-methyl-2-(E)-butenyl 4-diphosphate + proton + Nicotinamide adenine dinucleotide - reduced -> Water + Isopentenyl diphosphate + Nicotinamide adenine dinucleotide  (cytosol)
   Genes: g.25852.CDS.506

10. isopentenyl-diphosphateNAD(P)+ oxidoreductase, EC 1.17.1.2
   1-hydroxy-2-methyl-2-(E)-butenyl 4-diphosphate + proton + Nicotinamide adenine dinucleotide phosphate - reduced -> Water + Isopentenyl diphosphate + Nicotinamide adenine dinucleotide phosphate  (cytosol)
   Genes: g.25852.CDS.506